A KEGG organism pathway
Organism: Dickeya solani IPO 2222 (Prokaryotes > Bacteria > Enterobacteria > Dickeya) (part 1 of 9)
The steps and any description are KEGG's general ones. This genome's genes are matched to them by orthology.

[Reaction sequence 1]
Step 1: Acetyl-[acyl-carrier protein] + Malonyl-[acyl-carrier protein] <=> Acetoacetyl-[acp]. Acetyl-[acyl-carrier protein] + Malonyl-[acyl-carrier protein] <=> Acetoacetyl-[acp] + CO2 + Acyl-carrier protein (R04355, EC 2.3.1.179, 2.3.1.41). Catalysed by 3-oxoacyl-[acyl-carrier-protein] synthase I: A4U42_02055, A4U42_08935; 3-oxoacyl-[acyl-carrier-protein] synthase II: A4U42_00980, A4U42_08950.
Step 2: Acetoacetyl-[acp] <=> (3R)-3-Hydroxybutanoyl-[acyl-carrier protein]. (3R)-3-Hydroxybutanoyl-[acyl-carrier protein] + NADP+ <=> Acetoacetyl-[acp] + NADPH + H+ (R04533, EC 1.1.1.100). Catalysed by 3-oxoacyl-[acyl-carrier protein] reductase: fabG (A4U42_00990), A4U42_05330, fabG (A4U42_08945), A4U42_15765, A4U42_16095.
Step 3: (3R)-3-Hydroxybutanoyl-[acyl-carrier protein] <=> But-2-enoyl-[acyl-carrier protein]. (3R)-3-Hydroxybutanoyl-[acyl-carrier protein] <=> But-2-enoyl-[acyl-carrier protein] + H2O (R04428, EC 4.2.1.59). Catalysed by 3-hydroxyacyl-[acyl-carrier protein] dehydratase / trans-2-decenoyl-[acyl-carrier protein] isomerase: A4U42_01125; 3-hydroxyacyl-[acyl-carrier-protein] dehydratase: A4U42_14015.
Step 4: But-2-enoyl-[acyl-carrier protein] <=> Butyryl-[acp]. Butyryl-[acp] + NAD+ <=> But-2-enoyl-[acyl-carrier protein] + NADH + H+ (R04429, EC 1.3.1.9). Catalysed by enoyl-[acyl-carrier protein] reductase I: A4U42_00390. Alternatively: Butyryl-[acp] + NADP+ <=> But-2-enoyl-[acyl-carrier protein] + NADPH + H+ (R04430, EC 1.3.1.10). Catalysed by enoyl-[acyl-carrier protein] reductase I: A4U42_00390.
Step 5: Butyryl-[acp] + Malonyl-[acyl-carrier protein] <=> 3-Oxohexanoyl-[acp]. Butyryl-[acp] + Malonyl-[acyl-carrier protein] <=> 3-Oxohexanoyl-[acp] + CO2 + Acyl-carrier protein (R04952, EC 2.3.1.179, 2.3.1.41). Catalysed by 3-oxoacyl-[acyl-carrier-protein] synthase I: A4U42_02055, A4U42_08935; 3-oxoacyl-[acyl-carrier-protein] synthase II: A4U42_00980, A4U42_08950.
Step 6: 3-Oxohexanoyl-[acp] <=> (3R)-3-Hydroxyhexanoyl-[acyl-carrier protein]. (3R)-3-Hydroxyhexanoyl-[acyl-carrier protein] + NADP+ <=> 3-Oxohexanoyl-[acp] + NADPH + H+ (R04953, EC 1.1.1.100). Catalysed by 3-oxoacyl-[acyl-carrier protein] reductase: fabG, A4U42_05330, A4U42_15765, A4U42_16095.
Step 7: (3R)-3-Hydroxyhexanoyl-[acyl-carrier protein] <=> trans-Hex-2-enoyl-[acp]. (3R)-3-Hydroxyhexanoyl-[acyl-carrier protein] <=> trans-Hex-2-enoyl-[acp] + H2O (R04954, EC 4.2.1.59). Catalysed by 3-hydroxyacyl-[acyl-carrier protein] dehydratase / trans-2-decenoyl-[acyl-carrier protein] isomerase: A4U42_01125; 3-hydroxyacyl-[acyl-carrier-protein] dehydratase: A4U42_14015.
Step 8: trans-Hex-2-enoyl-[acp] <=> Hexanoyl-[acp]. Hexanoyl-[acp] + NAD+ <=> trans-Hex-2-enoyl-[acp] + NADH + H+ (R04955, EC 1.3.1.9). Catalysed by enoyl-[acyl-carrier protein] reductase I: A4U42_00390. Alternatively: Hexanoyl-[acp] + NADP+ <=> trans-Hex-2-enoyl-[acp] + NADPH + H+ (R04956, EC 1.3.1.10). Catalysed by enoyl-[acyl-carrier protein] reductase I: A4U42_00390.
Step 9: Hexanoyl-[acp] + Malonyl-[acyl-carrier protein] <=> 3-Oxooctanoyl-[acp]. Hexanoyl-[acp] + Malonyl-[acyl-carrier protein] <=> 3-Oxooctanoyl-[acp] + CO2 + Acyl-carrier protein (R04957, EC 2.3.1.179, 2.3.1.41). Catalysed by 3-oxoacyl-[acyl-carrier-protein] synthase I: A4U42_02055, A4U42_08935; 3-oxoacyl-[acyl-carrier-protein] synthase II: A4U42_00980, A4U42_08950.
Step 10: 3-Oxooctanoyl-[acp] <=> (3R)-3-Hydroxyoctanoyl-[acyl-carrier protein]. (3R)-3-Hydroxyoctanoyl-[acyl-carrier protein] + NADP+ <=> 3-Oxooctanoyl-[acp] + NADPH + H+ (R04536, EC 1.1.1.100). Catalysed by 3-oxoacyl-[acyl-carrier protein] reductase: fabG, A4U42_05330, A4U42_15765, A4U42_16095.
Step 11: (3R)-3-Hydroxyoctanoyl-[acyl-carrier protein] <=> trans-Oct-2-enoyl-[acp]. (3R)-3-Hydroxyoctanoyl-[acyl-carrier protein] <=> trans-Oct-2-enoyl-[acp] + H2O (R04537, EC 4.2.1.59). Catalysed by 3-hydroxyacyl-[acyl-carrier protein] dehydratase / trans-2-decenoyl-[acyl-carrier protein] isomerase: A4U42_01125; 3-hydroxyacyl-[acyl-carrier-protein] dehydratase: A4U42_14015.
Step 12: trans-Oct-2-enoyl-[acp] <=> Octanoyl-[acp]. Octanoyl-[acp] + NAD+ <=> trans-Oct-2-enoyl-[acp] + NADH + H+ (R04958, EC 1.3.1.9). Catalysed by enoyl-[acyl-carrier protein] reductase I: A4U42_00390. Alternatively: Octanoyl-[acp] + NADP+ <=> trans-Oct-2-enoyl-[acp] + NADPH + H+ (R04959, EC 1.3.1.10). Catalysed by enoyl-[acyl-carrier protein] reductase I: A4U42_00390.
Step 13: Octanoyl-[acp] + Malonyl-[acyl-carrier protein] <=> 3-Oxodecanoyl-[acp]. Octanoyl-[acp] + Malonyl-[acyl-carrier protein] <=> 3-Oxodecanoyl-[acp] + CO2 + Acyl-carrier protein (R04960, EC 2.3.1.179, 2.3.1.41). Catalysed by 3-oxoacyl-[acyl-carrier-protein] synthase I: A4U42_02055, A4U42_08935; 3-oxoacyl-[acyl-carrier-protein] synthase II: A4U42_00980, A4U42_08950.
Step 14: 3-Oxodecanoyl-[acp] <=> (3R)-3-Hydroxydecanoyl-[acyl-carrier protein]. (3R)-3-Hydroxydecanoyl-[acyl-carrier protein] + NADP+ <=> 3-Oxodecanoyl-[acp] + NADPH (R04534, EC 1.1.1.100). Catalysed by 3-oxoacyl-[acyl-carrier protein] reductase: fabG, A4U42_05330, A4U42_15765, A4U42_16095.
Step 15: (3R)-3-Hydroxydecanoyl-[acyl-carrier protein] <=> trans-Dec-2-enoyl-[acp]. (3R)-3-Hydroxydecanoyl-[acyl-carrier protein] <=> trans-Dec-2-enoyl-[acp] + H2O (R04535, EC 4.2.1.59). Catalysed by 3-hydroxyacyl-[acyl-carrier protein] dehydratase / trans-2-decenoyl-[acyl-carrier protein] isomerase: A4U42_01125; 3-hydroxyacyl-[acyl-carrier-protein] dehydratase: A4U42_14015.
Step 16: trans-Dec-2-enoyl-[acp] <=> Decanoyl-[acp]. Decanoyl-[acp] + NAD+ <=> trans-Dec-2-enoyl-[acp] + NADH + H+ (R04961, EC 1.3.1.9). Catalysed by enoyl-[acyl-carrier protein] reductase I: A4U42_00390. Alternatively: Decanoyl-[acp] + NADP+ <=> trans-Dec-2-enoyl-[acp] + NADPH + H+ (R04962, EC 1.3.1.10). Catalysed by enoyl-[acyl-carrier protein] reductase I: A4U42_00390.
Step 17: Decanoyl-[acp] + Malonyl-[acyl-carrier protein] <=> 3-Oxododecanoyl-[acp]. Decanoyl-[acp] + Malonyl-[acyl-carrier protein] <=> 3-Oxododecanoyl-[acp] + CO2 + Acyl-carrier protein (R04963, EC 2.3.1.179, 2.3.1.41). Catalysed by 3-oxoacyl-[acyl-carrier-protein] synthase I: A4U42_02055, A4U42_08935; 3-oxoacyl-[acyl-carrier-protein] synthase II: A4U42_00980, A4U42_08950.
Step 18: 3-Oxododecanoyl-[acp] <=> (3R)-3-Hydroxydodecanoyl-[acyl-carrier protein]. (3R)-3-Hydroxydodecanoyl-[acyl-carrier protein] + NADP+ <=> 3-Oxododecanoyl-[acp] + NADPH + H+ (R04964, EC 1.1.1.100). Catalysed by 3-oxoacyl-[acyl-carrier protein] reductase: fabG, A4U42_05330, A4U42_15765, A4U42_16095.
Step 19: (3R)-3-Hydroxydodecanoyl-[acyl-carrier protein] <=> trans-Dodec-2-enoyl-[acp]. (3R)-3-Hydroxydodecanoyl-[acyl-carrier protein] <=> trans-Dodec-2-enoyl-[acp] + H2O (R04965, EC 4.2.1.59). Catalysed by 3-hydroxyacyl-[acyl-carrier protein] dehydratase / trans-2-decenoyl-[acyl-carrier protein] isomerase: A4U42_01125; 3-hydroxyacyl-[acyl-carrier-protein] dehydratase: A4U42_14015.
Step 20: trans-Dodec-2-enoyl-[acp] <=> Dodecanoyl-[acyl-carrier protein]. Dodecanoyl-[acyl-carrier protein] + NAD+ <=> trans-Dodec-2-enoyl-[acp] + NADH + H+ (R04724, EC 1.3.1.9). Catalysed by enoyl-[acyl-carrier protein] reductase I: A4U42_00390. Alternatively: Dodecanoyl-[acyl-carrier protein] + NADP+ <=> trans-Dodec-2-enoyl-[acp] + NADPH + H+ (R04725, EC 1.3.1.10). Catalysed by enoyl-[acyl-carrier protein] reductase I: A4U42_00390.
Step 21: Dodecanoyl-[acyl-carrier protein] + Malonyl-[acyl-carrier protein] <=> 3-Oxotetradecanoyl-[acp]. Dodecanoyl-[acyl-carrier protein] + Malonyl-[acyl-carrier protein] <=> 3-Oxotetradecanoyl-[acp] + CO2 + Acyl-carrier protein (R04726, EC 2.3.1.179, 2.3.1.41). Catalysed by 3-oxoacyl-[acyl-carrier-protein] synthase I: A4U42_02055, A4U42_08935; 3-oxoacyl-[acyl-carrier-protein] synthase II: A4U42_00980, A4U42_08950.
Step 22: 3-Oxotetradecanoyl-[acp] <=> (3R)-3-Hydroxytetradecanoyl-[acyl-carrier protein]. (3R)-3-Hydroxytetradecanoyl-[acyl-carrier protein] + NADP+ <=> 3-Oxotetradecanoyl-[acp] + NADPH + H+ (R04566, EC 1.1.1.100). Catalysed by 3-oxoacyl-[acyl-carrier protein] reductase: fabG, A4U42_05330, A4U42_15765, A4U42_16095.
Step 23: (3R)-3-Hydroxytetradecanoyl-[acyl-carrier protein] <=> trans-Tetradec-2-enoyl-[acp]. (3R)-3-Hydroxytetradecanoyl-[acyl-carrier protein] <=> trans-Tetradec-2-enoyl-[acp] + H2O (R04568, EC 4.2.1.59). Catalysed by 3-hydroxyacyl-[acyl-carrier protein] dehydratase / trans-2-decenoyl-[acyl-carrier protein] isomerase: A4U42_01125; 3-hydroxyacyl-[acyl-carrier-protein] dehydratase: A4U42_14015.
Step 24: trans-Tetradec-2-enoyl-[acp] <=> Tetradecanoyl-[acp]. Tetradecanoyl-[acp] + NAD+ <=> trans-Tetradec-2-enoyl-[acp] + NADH + H+ (R04966, EC 1.3.1.9). Catalysed by enoyl-[acyl-carrier protein] reductase I: A4U42_00390. Alternatively: Tetradecanoyl-[acp] + NADP+ <=> trans-Tetradec-2-enoyl-[acp] + NADPH + H+ (R04967, EC 1.3.1.10). Catalysed by enoyl-[acyl-carrier protein] reductase I: A4U42_00390.
Step 25: Tetradecanoyl-[acp] + Malonyl-[acyl-carrier protein] <=> 3-Oxohexadecanoyl-[acp]. Tetradecanoyl-[acp] + Malonyl-[acyl-carrier protein] <=> 3-Oxohexadecanoyl-[acp] + CO2 + Acyl-carrier protein (R04968, EC 2.3.1.179, 2.3.1.41). Catalysed by 3-oxoacyl-[acyl-carrier-protein] synthase I: A4U42_02055, A4U42_08935; 3-oxoacyl-[acyl-carrier-protein] synthase II: A4U42_00980, A4U42_08950.
Step 26: 3-Oxohexadecanoyl-[acp] <=> (3R)-3-Hydroxypalmitoyl-[acyl-carrier protein]. (3R)-3-Hydroxypalmitoyl-[acyl-carrier protein] + NADP+ <=> 3-Oxohexadecanoyl-[acp] + NADPH + H+ (R04543, EC 1.1.1.100). Catalysed by 3-oxoacyl-[acyl-carrier protein] reductase: fabG, A4U42_05330, A4U42_15765, A4U42_16095.
Step 27: (3R)-3-Hydroxypalmitoyl-[acyl-carrier protein] <=> trans-Hexadec-2-enoyl-[acp]. (3R)-3-Hydroxypalmitoyl-[acyl-carrier protein] <=> trans-Hexadec-2-enoyl-[acp] + H2O (R04544, EC 4.2.1.59). Catalysed by 3-hydroxyacyl-[acyl-carrier protein] dehydratase / trans-2-decenoyl-[acyl-carrier protein] isomerase: A4U42_01125; 3-hydroxyacyl-[acyl-carrier-protein] dehydratase: A4U42_14015.
Step 28: trans-Hexadec-2-enoyl-[acp] <=> Hexadecanoyl-[acp]. Hexadecanoyl-[acp] + NAD+ <=> trans-Hexadec-2-enoyl-[acp] + NADH + H+ (R04969, EC 1.3.1.9). Catalysed by enoyl-[acyl-carrier protein] reductase I: A4U42_00390. Alternatively: Hexadecanoyl-[acp] + NADP+ <=> trans-Hexadec-2-enoyl-[acp] + NADPH + H+ (R04970, EC 1.3.1.10). Catalysed by enoyl-[acyl-carrier protein] reductase I: A4U42_00390.

[Reaction sequence 2 (genes listed for only part of it)]
Step 1: Palmitoyl-CoA <=> trans-Hexadec-2-enoyl-CoA. Palmitoyl-CoA + FAD <=> trans-Hexadec-2-enoyl-CoA + FADH2 (R01279, EC 1.3.99.-). Catalysed by acyl-CoA dehydrogenase: fadE (A4U42_04165).
Step 2: trans-Hexadec-2-enoyl-CoA <=> (S)-3-Hydroxyhexadecanoyl-CoA. (S)-3-Hydroxyhexadecanoyl-CoA <=> trans-Hexadec-2-enoyl-CoA + H2O (R04738, EC 4.2.1.17). Catalysed by 3-hydroxyacyl-CoA dehydrogenase / enoyl-CoA hydratase / 3-hydroxybutyryl-CoA epimerase: fadJ (A4U42_02140); 3-hydroxyacyl-CoA dehydrogenase / enoyl-CoA hydratase / 3-hydroxybutyryl-CoA epimerase / enoyl-CoA isomerase: fadB (A4U42_10145).
Step 3: (S)-3-Hydroxyhexadecanoyl-CoA <=> 3-Oxopalmitoyl-CoA. (S)-3-Hydroxyhexadecanoyl-CoA + NAD+ <=> 3-Oxopalmitoyl-CoA + NADH + H+ (R04737, EC 1.1.1.35). Catalysed by 3-hydroxyacyl-CoA dehydrogenase / enoyl-CoA hydratase / 3-hydroxybutyryl-CoA epimerase: fadJ; 3-hydroxyacyl-CoA dehydrogenase / enoyl-CoA hydratase / 3-hydroxybutyryl-CoA epimerase / enoyl-CoA isomerase: fadB.
Step 4: 3-Oxopalmitoyl-CoA <=> Tetradecanoyl-CoA + Acetyl-CoA. Tetradecanoyl-CoA + Acetyl-CoA <=> CoA + 3-Oxopalmitoyl-CoA (R03991, EC 2.3.1.16). Catalysed by acetyl-CoA acyltransferase: A4U42_02145, fadA (A4U42_10140).
Step 5: Tetradecanoyl-CoA <=> trans-Tetradec-2-enoyl-CoA. Tetradecanoyl-CoA + FAD <=> trans-Tetradec-2-enoyl-CoA + FADH2 (R03990, EC 1.3.99.-). Catalysed by acyl-CoA dehydrogenase: fadE.
Step 6: trans-Tetradec-2-enoyl-CoA <=> (S)-3-Hydroxytetradecanoyl-CoA. (S)-3-Hydroxytetradecanoyl-CoA <=> trans-Tetradec-2-enoyl-CoA + H2O (R04740, EC 4.2.1.17). Catalysed by 3-hydroxyacyl-CoA dehydrogenase / enoyl-CoA hydratase / 3-hydroxybutyryl-CoA epimerase: fadJ; 3-hydroxyacyl-CoA dehydrogenase / enoyl-CoA hydratase / 3-hydroxybutyryl-CoA epimerase / enoyl-CoA isomerase: fadB.
Step 7: (S)-3-Hydroxytetradecanoyl-CoA <=> 3-Oxotetradecanoyl-CoA. (S)-3-Hydroxytetradecanoyl-CoA + NAD+ <=> 3-Oxotetradecanoyl-CoA + NADH (R04739, EC 1.1.1.35). Catalysed by 3-hydroxyacyl-CoA dehydrogenase / enoyl-CoA hydratase / 3-hydroxybutyryl-CoA epimerase: fadJ; 3-hydroxyacyl-CoA dehydrogenase / enoyl-CoA hydratase / 3-hydroxybutyryl-CoA epimerase / enoyl-CoA isomerase: fadB.
Step 8: 3-Oxotetradecanoyl-CoA <=> Lauroyl-CoA + Acetyl-CoA. Lauroyl-CoA + Acetyl-CoA <=> CoA + 3-Oxotetradecanoyl-CoA (R03858, EC 2.3.1.16). Catalysed by acetyl-CoA acyltransferase: A4U42_02145, fadA.
Step 9: Lauroyl-CoA <=> 2-trans-Dodecenoyl-CoA. Lauroyl-CoA + FAD <=> 2-trans-Dodecenoyl-CoA + FADH2 (R03857, EC 1.3.99.-). Catalysed by acyl-CoA dehydrogenase: fadE.
Step 10: 2-trans-Dodecenoyl-CoA <=> (S)-3-Hydroxydodecanoyl-CoA. (S)-3-Hydroxydodecanoyl-CoA <=> 2-trans-Dodecenoyl-CoA + H2O (R04170, EC 4.2.1.17). Catalysed by 3-hydroxyacyl-CoA dehydrogenase / enoyl-CoA hydratase / 3-hydroxybutyryl-CoA epimerase: fadJ; 3-hydroxyacyl-CoA dehydrogenase / enoyl-CoA hydratase / 3-hydroxybutyryl-CoA epimerase / enoyl-CoA isomerase: fadB.
Step 11: (S)-3-Hydroxydodecanoyl-CoA <=> 3-Oxododecanoyl-CoA. (S)-3-Hydroxydodecanoyl-CoA + NAD+ <=> 3-Oxododecanoyl-CoA + NADH + H+ (R04741, EC 1.1.1.35). Catalysed by 3-hydroxyacyl-CoA dehydrogenase / enoyl-CoA hydratase / 3-hydroxybutyryl-CoA epimerase: fadJ; 3-hydroxyacyl-CoA dehydrogenase / enoyl-CoA hydratase / 3-hydroxybutyryl-CoA epimerase / enoyl-CoA isomerase: fadB.
Step 12: 3-Oxododecanoyl-CoA <=> Decanoyl-CoA + Acetyl-CoA. Decanoyl-CoA + Acetyl-CoA <=> CoA + 3-Oxododecanoyl-CoA (R04742, EC 2.3.1.16). Catalysed by acetyl-CoA acyltransferase: A4U42_02145, fadA.
Step 13: Decanoyl-CoA <=> trans-Dec-2-enoyl-CoA. Decanoyl-CoA + FAD <=> trans-Dec-2-enoyl-CoA + FADH2 (R04754, EC 1.3.99.-). Catalysed by acyl-CoA dehydrogenase: fadE.
Step 14: trans-Dec-2-enoyl-CoA <=> (S)-Hydroxydecanoyl-CoA. (S)-Hydroxydecanoyl-CoA <=> trans-Dec-2-enoyl-CoA + H2O (R04744, EC 4.2.1.17). Catalysed by 3-hydroxyacyl-CoA dehydrogenase / enoyl-CoA hydratase / 3-hydroxybutyryl-CoA epimerase: fadJ; 3-hydroxyacyl-CoA dehydrogenase / enoyl-CoA hydratase / 3-hydroxybutyryl-CoA epimerase / enoyl-CoA isomerase: fadB.
Step 15: (S)-Hydroxydecanoyl-CoA <=> 3-Oxodecanoyl-CoA. Reaction R04743. No gene is listed for this step.
Step 16: 3-Oxodecanoyl-CoA <=> Octanoyl-CoA + Acetyl-CoA. Octanoyl-CoA + Acetyl-CoA <=> CoA + 3-Oxodecanoyl-CoA (R03778, EC 2.3.1.16). Catalysed by acetyl-CoA acyltransferase: A4U42_02145, fadA.
Step 17: Octanoyl-CoA <=> trans-Oct-2-enoyl-CoA. Octanoyl-CoA + FAD <=> trans-Oct-2-enoyl-CoA + FADH2 (R03777, EC 1.3.99.-). Catalysed by acyl-CoA dehydrogenase: fadE.
Step 18: trans-Oct-2-enoyl-CoA <=> (S)-3-Hydroxyoctanoyl-CoA. (S)-3-Hydroxyoctanoyl-CoA <=> trans-Oct-2-enoyl-CoA + H2O (R04746, EC 4.2.1.17). Catalysed by 3-hydroxyacyl-CoA dehydrogenase / enoyl-CoA hydratase / 3-hydroxybutyryl-CoA epimerase: fadJ; 3-hydroxyacyl-CoA dehydrogenase / enoyl-CoA hydratase / 3-hydroxybutyryl-CoA epimerase / enoyl-CoA isomerase: fadB.
Step 19: (S)-3-Hydroxyoctanoyl-CoA <=> 3-Oxooctanoyl-CoA. (S)-3-Hydroxyoctanoyl-CoA + NAD+ <=> 3-Oxooctanoyl-CoA + NADH + H+ (R04745, EC 1.1.1.35). Catalysed by 3-hydroxyacyl-CoA dehydrogenase / enoyl-CoA hydratase / 3-hydroxybutyryl-CoA epimerase: fadJ; 3-hydroxyacyl-CoA dehydrogenase / enoyl-CoA hydratase / 3-hydroxybutyryl-CoA epimerase / enoyl-CoA isomerase: fadB.
Step 20: 3-Oxooctanoyl-CoA <=> Hexanoyl-CoA + Acetyl-CoA. Hexanoyl-CoA + Acetyl-CoA <=> CoA + 3-Oxooctanoyl-CoA (R04747, EC 2.3.1.16). Catalysed by acetyl-CoA acyltransferase: A4U42_02145, fadA.
Step 21: Hexanoyl-CoA <=> trans-Hex-2-enoyl-CoA. Hexanoyl-CoA + FAD <=> trans-Hex-2-enoyl-CoA + FADH2 (R04751, EC 1.3.99.-). Catalysed by acyl-CoA dehydrogenase: fadE.
Step 22: trans-Hex-2-enoyl-CoA <=> (S)-Hydroxyhexanoyl-CoA. (S)-Hydroxyhexanoyl-CoA <=> trans-Hex-2-enoyl-CoA + H2O (R04749, EC 4.2.1.17). Catalysed by 3-hydroxyacyl-CoA dehydrogenase / enoyl-CoA hydratase / 3-hydroxybutyryl-CoA epimerase: fadJ; 3-hydroxyacyl-CoA dehydrogenase / enoyl-CoA hydratase / 3-hydroxybutyryl-CoA epimerase / enoyl-CoA isomerase: fadB.
Step 23: (S)-Hydroxyhexanoyl-CoA <=> 3-Oxohexanoyl-CoA. (S)-Hydroxyhexanoyl-CoA + NAD+ <=> 3-Oxohexanoyl-CoA + NADH + H+ (R04748, EC 1.1.1.35). Catalysed by 3-hydroxyacyl-CoA dehydrogenase / enoyl-CoA hydratase / 3-hydroxybutyryl-CoA epimerase: fadJ; 3-hydroxyacyl-CoA dehydrogenase / enoyl-CoA hydratase / 3-hydroxybutyryl-CoA epimerase / enoyl-CoA isomerase: fadB.
Step 24: 3-Oxohexanoyl-CoA <=> Butanoyl-CoA + Acetyl-CoA. Acetyl-CoA + Butanoyl-CoA <=> CoA + 3-Oxohexanoyl-CoA (R01177, EC 2.3.1.16). Catalysed by acetyl-CoA acyltransferase: A4U42_02145, fadA.
Step 25: Butanoyl-CoA <=> Crotonoyl-CoA. Butanoyl-CoA + FAD <=> FADH2 + Crotonoyl-CoA (R01175, EC 1.3.99.-). Catalysed by acyl-CoA dehydrogenase: fadE.
Step 26: Crotonoyl-CoA <=> (S)-3-Hydroxybutanoyl-CoA. (S)-3-Hydroxybutanoyl-CoA <=> Crotonoyl-CoA + H2O (R03026, EC 4.2.1.17). Catalysed by 3-hydroxyacyl-CoA dehydrogenase / enoyl-CoA hydratase / 3-hydroxybutyryl-CoA epimerase: fadJ; 3-hydroxyacyl-CoA dehydrogenase / enoyl-CoA hydratase / 3-hydroxybutyryl-CoA epimerase / enoyl-CoA isomerase: fadB.
Step 27: (S)-3-Hydroxybutanoyl-CoA <=> Acetoacetyl-CoA. (S)-3-Hydroxybutanoyl-CoA + NAD+ <=> Acetoacetyl-CoA + NADH + H+ (R01975, EC 1.1.1.35). Catalysed by 3-hydroxyacyl-CoA dehydrogenase / enoyl-CoA hydratase / 3-hydroxybutyryl-CoA epimerase: fadJ; 3-hydroxyacyl-CoA dehydrogenase / enoyl-CoA hydratase / 3-hydroxybutyryl-CoA epimerase / enoyl-CoA isomerase: fadB.
Step 28: Acetoacetyl-CoA <=> Acetyl-CoA. 2 Acetyl-CoA <=> CoA + Acetoacetyl-CoA (R00238, EC 2.3.1.16). Catalysed by acetyl-CoA acyltransferase: A4U42_02145, fadA.

[Reaction sequence 3 (genes listed for only part of it)]
Step 1: GTP <=> Formamidopyrimidine nucleoside triphosphate. GTP + H2O <=> Formamidopyrimidine nucleoside triphosphate (R00428, EC 3.5.4.16). Catalysed by GTP cyclohydrolase IA: folE (A4U42_18305).
Step 2: Formamidopyrimidine nucleoside triphosphate <=> 2,5-Diaminopyrimidine nucleoside triphosphate. Formamidopyrimidine nucleoside triphosphate + H2O <=> 2,5-Diaminopyrimidine nucleoside triphosphate + Formate (R05046, EC 3.5.4.16). Catalysed by GTP cyclohydrolase IA: folE.
Step 3: 2,5-Diaminopyrimidine nucleoside triphosphate <=> 2,5-Diamino-6-(5'-triphosphoryl-3',4'-trihydroxy-2'-oxopentyl)-amino-4-oxopyrimidine (R05048, EC 3.5.4.16). Catalysed by GTP cyclohydrolase IA: folE.
Step 4: 2,5-Diamino-6-(5'-triphosphoryl-3',4'-trihydroxy-2'-oxopentyl)-amino-4-oxopyrimidine <=> 7,8-Dihydroneopterin 3'-triphosphate. 7,8-Dihydroneopterin 3'-triphosphate + H2O <=> 2,5-Diamino-6-(5'-triphosphoryl-3',4'-trihydroxy-2'-oxopentyl)-amino-4-oxopyrimidine (R04639, EC 3.5.4.16). Catalysed by GTP cyclohydrolase IA: folE.
Step 5: 7,8-Dihydroneopterin 3'-triphosphate <=> Dihydroneopterin phosphate. 7,8-Dihydroneopterin 3'-triphosphate + H2O <=> Dihydroneopterin phosphate + Diphosphate (R04638, EC 3.6.1.67). Catalysed by dihydroneopterin triphosphate diphosphatase: nudB (A4U42_19000).
Step 6: Dihydroneopterin phosphate <=> 7,8-Dihydroneopterin. Reaction R04621. No gene is listed for this step.
* Alternative to steps 5-6: 7,8-Dihydroneopterin 3'-triphosphate <=> 7,8-Dihydroneopterin. 7,8-Dihydroneopterin 3'-triphosphate + 3 H2O <=> 7,8-Dihydroneopterin + 3 Orthophosphate (R04620, EC 3.1.3.1). Catalysed by alkaline phosphatase: A4U42_07945.
Step 7: 7,8-Dihydroneopterin <=> 6-(Hydroxymethyl)-7,8-dihydropterin. 7,8-Dihydroneopterin <=> Glycolaldehyde + 6-(Hydroxymethyl)-7,8-dihydropterin (R03504, EC 4.1.2.25). Catalysed by 7,8-dihydroneopterin aldolase/epimerase/oxygenase: folB (A4U42_04675).
Step 8: 6-(Hydroxymethyl)-7,8-dihydropterin <=> 6-Hydroxymethyl-7,8-dihydropterin diphosphate. ATP + 6-(Hydroxymethyl)-7,8-dihydropterin <=> AMP + 6-Hydroxymethyl-7,8-dihydropterin diphosphate (R03503, EC 2.7.6.3). Catalysed by 2-amino-4-hydroxy-6-hydroxymethyldihydropteridine diphosphokinase: A4U42_03580.
Step 9: From the product of step 7: 6-(Hydroxymethyl)-7,8-dihydropterin <=> Dihydropteroate. 6-(Hydroxymethyl)-7,8-dihydropterin + 4-Aminobenzoate <=> Dihydropteroate + H2O (R03066, EC 2.5.1.15). Catalysed by dihydropteroate synthase: folP (A4U42_12250).
Step 10: From the product of step 8: 6-Hydroxymethyl-7,8-dihydropterin diphosphate <=> Dihydropteroate. 6-Hydroxymethyl-7,8-dihydropterin diphosphate + 4-Aminobenzoate <=> Diphosphate + Dihydropteroate (R03067, EC 2.5.1.15). Catalysed by dihydropteroate synthase: folP.
Step 11: Dihydropteroate <=> Dihydrofolate. ATP + Dihydropteroate + L-Glutamate <=> ADP + Orthophosphate + Dihydrofolate (R02237, EC 6.3.2.12, 6.3.2.17). Catalysed by dihydrofolate synthase / folylpolyglutamate synthase: A4U42_02020.
Step 12: Dihydrofolate <=> Tetrahydrofolate. Tetrahydrofolate + NAD+ <=> Dihydrofolate + NADH + H+ (R00936, EC 1.5.1.3). Catalysed by dihydrofolate reductase: folA (A4U42_05740). Alternatively: Tetrahydrofolate + NADP+ <=> Dihydrofolate + NADPH + H+ (R00939, EC 1.5.1.3). Catalysed by dihydrofolate reductase: folA.

[Reaction sequence 4]
Step 1: Acetyl-CoA + Oxaloacetate <=> Citrate. Citrate + CoA <=> Acetyl-CoA + H2O + Oxaloacetate (R00351, EC 2.3.3.1). Catalysed by citrate synthase: gltA (A4U42_15325).
Step 2: Citrate <=> Isocitrate. Citrate <=> cis-Aconitate + H2O (R01325, EC 4.2.1.3). Catalysed by aconitate hydratase: A4U42_00470; aconitate hydratase 2 / 2-methylisocitrate dehydratase: A4U42_02615, A4U42_05345. Then: Isocitrate <=> cis-Aconitate + H2O (R01900, EC 4.2.1.3). Catalysed by aconitate hydratase: A4U42_00470; aconitate hydratase 2 / 2-methylisocitrate dehydratase: A4U42_02615, A4U42_05345. Alternatively: Citrate <=> Isocitrate (R01324, EC 4.2.1.3). Catalysed by aconitate hydratase: A4U42_00470; aconitate hydratase 2 / 2-methylisocitrate dehydratase: A4U42_02615, A4U42_05345.
Step 3: Isocitrate <=> 2-Oxoglutarate. Isocitrate + NADP+ <=> Oxalosuccinate + NADPH + H+ (R01899, EC 1.1.1.42). Catalysed by isocitrate dehydrogenase: A4U42_20445. Then: Oxalosuccinate <=> 2-Oxoglutarate + CO2 (R00268, EC 1.1.1.42). Catalysed by isocitrate dehydrogenase: A4U42_20445. Alternatively: Isocitrate + NADP+ <=> 2-Oxoglutarate + CO2 + NADPH + H+ (R00267, EC 1.1.1.42). Catalysed by isocitrate dehydrogenase: A4U42_20445.
Step 4: 2-Oxoglutarate + Enzyme N6-(lipoyl)lysine => [Dihydrolipoyllysine-residue succinyltransferase] S-succinyldihydrolipoyllysine. 2-Oxoglutarate + Thiamin diphosphate <=> 3-Carboxy-1-hydroxypropyl-ThPP + CO2 (R00621, EC 1.2.4.2). Catalysed by 2-oxoglutarate dehydrogenase E1 component: A4U42_15350. Then: 3-Carboxy-1-hydroxypropyl-ThPP + Enzyme N6-(lipoyl)lysine <=> [Dihydrolipoyllysine-residue succinyltransferase] S-succinyldihydrolipoyllysine + Thiamin diphosphate (R03316, EC 1.2.4.2). Catalysed by 2-oxoglutarate dehydrogenase E1 component: A4U42_15350. Alternatively: 2-Oxoglutarate + Enzyme N6-(lipoyl)lysine <=> [Dihydrolipoyllysine-residue succinyltransferase] S-succinyldihydrolipoyllysine + CO2 (R01700, EC 1.2.4.2). Catalysed by 2-oxoglutarate dehydrogenase E1 component: A4U42_15350.
Step 5: [Dihydrolipoyllysine-residue succinyltransferase] S-succinyldihydrolipoyllysine => Succinyl-CoA + Enzyme N6-(dihydrolipoyl)lysine. Succinyl-CoA + Enzyme N6-(dihydrolipoyl)lysine <=> CoA + [Dihydrolipoyllysine-residue succinyltransferase] S-succinyldihydrolipoyllysine (R02570, EC 2.3.1.61). Catalysed by 2-oxoglutarate dehydrogenase E2 component (dihydrolipoamide succinyltransferase): A4U42_15355.
Step 6: Enzyme N6-(dihydrolipoyl)lysine <=> Enzyme N6-(lipoyl)lysine. Enzyme N6-(dihydrolipoyl)lysine + NAD+ <=> Enzyme N6-(lipoyl)lysine + NADH + H+ (R07618, EC 1.8.1.4). Catalysed by dihydrolipoyl dehydrogenase: A4U42_05375.
Step 7: Succinyl-CoA <=> Succinate. ATP + Succinate + CoA <=> ADP + Orthophosphate + Succinyl-CoA (R00405, EC 6.2.1.5). Catalysed by succinyl-CoA synthetase alpha subunit: A4U42_15365; succinyl-CoA synthetase beta subunit: sucC (A4U42_15360).
Step 8: Succinate <=> Fumarate. Quinone + Succinate <=> Hydroquinone + Fumarate (R02164, EC 1.3.5.1). Catalysed by succinate dehydrogenase flavoprotein subunit: sdhA (A4U42_15340); succinate dehydrogenase iron-sulfur subunit: sdhB (A4U42_15345); succinate dehydrogenase cytochrome b subunit: A4U42_15330; succinate dehydrogenase membrane anchor subunit: sdhD (A4U42_15335); succinate dehydrogenase flavoprotein subunit: A4U42_06515; succinate dehydrogenase iron-sulfur subunit: A4U42_06520; succinate dehydrogenase subunit C: A4U42_06525; succinate dehydrogenase subunit D: A4U42_06530.
Step 9: Fumarate <=> (S)-Malate. (S)-Malate <=> Fumarate + H2O (R01082, EC 4.2.1.2). Catalysed by fumarate hydratase, class I: A4U42_13370; fumarate hydratase, class II: fumC (A4U42_19575).
Step 10: (S)-Malate <=> Oxaloacetate. (S)-Malate + NAD+ <=> Oxaloacetate + NADH + H+ (R00342, EC 1.1.1.37). Catalysed by malate dehydrogenase: A4U42_12185. Alternatively: (S)-Malate + Quinone <=> Oxaloacetate + Hydroquinone (R00361, EC 1.1.5.4). Catalysed by malate dehydrogenase (quinone): A4U42_02160.

[Reaction sequence 5]
Step 1: 5-Phospho-alpha-D-ribose 1-diphosphate + L-Glutamine <=> 5-Phosphoribosylamine. 5-Phosphoribosylamine + Diphosphate + L-Glutamate <=> L-Glutamine + 5-Phospho-alpha-D-ribose 1-diphosphate + H2O (R01072, EC 2.4.2.14). Catalysed by amidophosphoribosyltransferase: A4U42_02005.
Step 2: 5-Phosphoribosylamine <=> 5'-Phosphoribosylglycinamide. ATP + 5-Phosphoribosylamine + Glycine <=> ADP + Orthophosphate + 5'-Phosphoribosylglycinamide (R04144, EC 6.3.4.13). Catalysed by phosphoribosylamine---glycine ligase: A4U42_10385.
Step 3: 5'-Phosphoribosylglycinamide <=> 5'-Phosphoribosyl-N-formylglycinamide. 10-Formyltetrahydrofolate + 5'-Phosphoribosylglycinamide <=> Tetrahydrofolate + 5'-Phosphoribosyl-N-formylglycinamide (R04325, EC 2.1.2.2). Catalysed by phosphoribosylglycinamide formyltransferase 1: purN (A4U42_14915). Alternatively: Formate + ATP + 5'-Phosphoribosylglycinamide <=> ADP + Orthophosphate + 5'-Phosphoribosyl-N-formylglycinamide (R06974, EC 6.3.1.21). Catalysed by phosphoribosylglycinamide formyltransferase 2: A4U42_19085.
Step 4: 5'-Phosphoribosyl-N-formylglycinamide <=> 2-(Formamido)-N1-(5'-phosphoribosyl)acetamidine. ATP + 5'-Phosphoribosyl-N-formylglycinamide + L-Glutamine + H2O <=> ADP + Orthophosphate + 2-(Formamido)-N1-(5'-phosphoribosyl)acetamidine + L-Glutamate (R04463, EC 6.3.5.3). Catalysed by phosphoribosylformylglycinamidine synthase: A4U42_03290.
Step 5: 2-(Formamido)-N1-(5'-phosphoribosyl)acetamidine <=> Aminoimidazole ribotide. ATP + 2-(Formamido)-N1-(5'-phosphoribosyl)acetamidine <=> ADP + Orthophosphate + Aminoimidazole ribotide (R04208, EC 6.3.3.1). Catalysed by phosphoribosylformylglycinamidine cyclo-ligase: A4U42_14920.
Step 6: Aminoimidazole ribotide <=> 5-Carboxyamino-1-(5-phospho-D-ribosyl)imidazole. ATP + Aminoimidazole ribotide + HCO3- <=> ADP + Orthophosphate + 5-Carboxyamino-1-(5-phospho-D-ribosyl)imidazole (R07404, EC 6.3.4.18). Catalysed by 5-(carboxyamino)imidazole ribonucleotide synthase: A4U42_02720.
Step 7: 5-Carboxyamino-1-(5-phospho-D-ribosyl)imidazole <=> 1-(5-Phospho-D-ribosyl)-5-amino-4-imidazolecarboxylate (R07405, EC 5.4.99.18). Catalysed by 5-(carboxyamino)imidazole ribonucleotide mutase: purE (A4U42_02715).
Step 8: 1-(5-Phospho-D-ribosyl)-5-amino-4-imidazolecarboxylate <=> 1-(5'-Phosphoribosyl)-5-amino-4-(N-succinocarboxamide)-imidazole. ATP + 1-(5-Phospho-D-ribosyl)-5-amino-4-imidazolecarboxylate + L-Aspartate <=> ADP + Orthophosphate + 1-(5'-Phosphoribosyl)-5-amino-4-(N-succinocarboxamide)-imidazole (R04591, EC 6.3.2.6). Catalysed by phosphoribosylaminoimidazole-succinocarboxamide synthase: A4U42_14970.
Step 9: 1-(5'-Phosphoribosyl)-5-amino-4-(N-succinocarboxamide)-imidazole <=> 1-(5'-Phosphoribosyl)-5-amino-4-imidazolecarboxamide. 1-(5'-Phosphoribosyl)-5-amino-4-(N-succinocarboxamide)-imidazole <=> Fumarate + 1-(5'-Phosphoribosyl)-5-amino-4-imidazolecarboxamide (R04559, EC 4.3.2.2). Catalysed by adenylosuccinate lyase: A4U42_07545, A4U42_20470.
Step 10: 1-(5'-Phosphoribosyl)-5-amino-4-imidazolecarboxamide <=> 1-(5'-Phosphoribosyl)-5-formamido-4-imidazolecarboxamide. 10-Formyltetrahydrofolate + 1-(5'-Phosphoribosyl)-5-amino-4-imidazolecarboxamide <=> Tetrahydrofolate + 1-(5'-Phosphoribosyl)-5-formamido-4-imidazolecarboxamide (R04560, EC 2.1.2.3). Catalysed by phosphoribosylaminoimidazolecarboxamide formyltransferase / IMP cyclohydrolase: purH (A4U42_10390).

Name of this pathway: Metabolic pathways - Dickeya solani IPO 2222
KEGG pathway dso01100
Class: Pathway map
